AGORA2 Streptococcus pneumoniae 2070531, a genome-scale metabolic model of Streptococcus pneumoniae 2070531: subsystems with one or two reactions

- 2-Hydroxymuconate <=> 4-Oxalocrotonate in the cytosol. 4-oxalocrotonate tautomerase (EC 5.3.2.6), encoded by AMCSP14_RS12730.
Subsystem: Benzoate degradation

- (S)-2-Acetolactate + proton => (R)-Acetoin + Carbon dioxide in the cytosol. acetolactate decarboxylase (EC 4.1.1.5), encoded by AMCSP14_RS09415.
- (R)-Acetoin + Coenzyme A + Nicotinamide adenine dinucleotide <=> Acetaldehyde + Acetyl-CoA + proton + Nicotinamide adenine dinucleotide - reduced in the cytosol. acetoin dehydrogenase complex (EC 2.3.1.190), encoded by AMCSP14_RS08565 and AMCSP14_RS08555 and AMCSP14_RS08570 and AMCSP14_RS08560.
Subsystem: Butanoate metabolism

- acyl carrier protein + Acetyl-CoA <=> Acetyl-ACP + Coenzyme A in the cytosol. Acetyl Coenzyme A Acp Transacylase (EC 2.3.1.38), encoded by AMCSP14_RS05295 and AMCSP14_RS05270.
- acyl carrier protein + Malonyl-CoA <=> Coenzyme A + Malonyl-[acyl-carrier protein] in the cytosol. Malonyl Coenzyme A-Acp Transacylase (EC 2.3.1.85), encoded by AMCSP14_RS05285.
Subsystem: Fatty acid oxidation

- L-ascorbate-6-phosphate + Water => 3-keto-L-gulonate-6-phosphate + proton in the cytosol. L-ascorbate 6-phosphate lactonase (EC 3.1.1.-), encoded by AMCSP14_RS12000.
Subsystem: Ascorbate and aldarate metabolism

- Holocarboxylase (biotin covalent bound to Lys residue of apoC) + ATP + Bicarbonate => ADP + Carboxybiotin-carboxyl-carrier protein + proton + hydrogenphosphate in the cytosol. biotin-carboxyl-carrier-protein:carbon-dioxide ligase (ADP-forming), encoded by AMCSP14_RS05310 and AMCSP14_RS05300 and unknown gene and AMCSP14_RS11325.
Subsystem: Biotin metabolism

- Fumarate + Menaquinol 8 => Menaquinone 8 + Succinate in the cytosol. fumarate reductase (EC 1.3.99.1), no gene assigned.
- 2-Demethylmenaquinol 8 + Fumarate => 2-Demethylmenaquinone 8 + Succinate in the cytosol. fumarate reductase (EC 1.3.99.1), no gene assigned.
Subsystem: Citric acid cycle

- hydrogenphosphate + Sucrose <=> D-Fructose + D-Glucose 1-phosphate in the cytosol. Glucosyltransferase IV, reversible (EC 2.4.1.-), encoded by AMCSP14_RS11290.
Subsystem: Lipopolysaccharide biosynthesis

- L-Glutamyl-tRNA(Glu) + proton + Nicotinamide adenine dinucleotide phosphate - reduced => L-Glutamate 1-semialdehyde + Nicotinamide adenine dinucleotide phosphate + tRNA (Glu) in the cytosol. glutamyl-tRNA reductase (EC 1.2.1.70), no gene assigned.
- ATP + L-glutamate + tRNA (Glu) => AMP + L-Glutamyl-tRNA(Glu) + Diphosphate in the cytosol. Glutamyl-tRNA synthetase (EC 6.1.1.17), encoded by AMCSP14_RS12285.
Subsystem: tRNA Charging

- Carbon dioxide + Water <=> proton + Bicarbonate in the cytosol. Carboxylic Acid Dissociation (EC 4.2.1.1), encoded by AMCSP14_RS03555.
Subsystem: Miscellaneous

- 2-Oxoglutarate + L-Histidinol phosphate <=> L-glutamate + 3-(Imidazol-4-yl)-2-oxopropyl phosphate in the cytosol. Histidinol-phosphate aminotransferase (EC 2.6.1.9), encoded by 914142.3.1862_9.peg.
Subsystem: Histidine metabolism

- Water + Isochorismate => 2,3-Dihydro-2,3-dihydroxybenzoate + Pyruvate in the cytosol. isochorismatase (EC 3.3.2.1), encoded by AMCSP14_RS10640.
Subsystem: Biosynthesis of siderophore group nonribosomal peptides

- 2-phosphonatoglycolate(3-) + Water => glycolate + hydrogenphosphate in the cytosol. Phosphoglycolate Phosphatase (EC 3.1.3.18), encoded by AMCSP14_RS03925.
Subsystem: Glyoxylate and dicarboxylate metabolism

- Water + Diphosphate => proton + 2 hydrogenphosphate in the cytosol. Inorganic Diphosphatase (EC 3.6.1.1), encoded by AMCSP14_RS08155.
Subsystem: Oxidative phosphorylation

- ATP + Lipoate <=> lipoyl-AMP(1-) + Diphosphate in the cytosol. RE1944 (EC 2.3.1.65), encoded by AMCSP14_RS08550.
Subsystem: Lipoate metabolism

- 2 proton + 2 superoxide => Hydrogen peroxide + O2 in the cytosol. Superoxide Dismutase (EC 1.15.1.1), encoded by AMCSP14_RS06760.
- Hydrogen peroxide + Reduced thioredoxin => 2 Water + Oxidized thioredoxin in the cytosol. hydrogen peroxide reductase (thioredoxin) (EC 1.11.1.7), encoded by AMCSP14_RS10700.
Subsystem: ROS detoxification

- Water + Peptide-L-methionine + Oxidized thioredoxin <=> Peptide-L-methionine (R)-S-oxide + Reduced thioredoxin in the cytosol. Peptide-methionine thioredoxin-disulfide S-oxidoreductase, encoded by AMCSP14_RS09260 or AMCSP14_RS06315.
Subsystem: Others

- proton + Nicotinamide adenine dinucleotide phosphate - reduced + Oxidized thioredoxin <=> Nicotinamide adenine dinucleotide phosphate + Reduced thioredoxin in the cytosol. Thioredoxin reductase (EC 1.8.1.9), encoded by AMCSP14_RS08005 or AMCSP14_RS09720.
Subsystem: Sulfur metabolism

- formaldehyde + D-xylulose 5-phosphate(2-) <=> glycerone + Glyceraldehyde 3-phosphate in the cytosol. D-Xylulose-5-phosphate:formaldehyde glycolaldehydetransferase, no gene assigned.
Subsystem: Methane metabolism

- ATP + D-glycerate => 3-Phospho-D-glycerate + ADP + proton in the cytosol. ATP:(R)-Glycerate 3-Phosphotransferase Ec:2.7.1.31, encoded by AMCSP14_RS08480 or AMCSP14_RS13725 or AMCSP14_RS05910.
Subsystem: Unassigned